Lysine biosynthesis in Lactobacillus helveticus
Subsystem of Lactobacillus helveticus strain CAUH18 (Tjmoutinho/Lactobacillus), a genome-scale metabolic model of Lactobacillus helveticus. It holds 7 reactions and 4 genes.
The model file names no subsystems; reactions are grouped by the subsystem or pathway that their identifiers have in BiGG, VMH, KEGG or MetaCyc, so a group may be only a fragment of its pathway.

1. N6-Acetyl-LL-2,6-diaminoheptanedioate amidohydrolase, EC 3.5.1.47
   H2O + N-acetyl-LL-2,6-diaminopimelate <=> Acetate + LL-2,6-Diaminopimelate  (cytosol)
   Genes: 1587_._25_._peg_._1455

2. LL-2,6-Diaminoheptanedioate 2-epimerase, EC 5.1.1.7
   LL-2,6-Diaminopimelate <=> meso-2,6-Diaminopimelate  (cytosol)
   Genes: 1587_._25_._peg_._1459

3. meso-2,6-diaminoheptanedioate carboxy-lyase (L-lysine-forming), EC 4.1.1.20
   H+ + meso-2,6-Diaminopimelate => CO2 + L-Lysine  (cytosol)
   Genes: 1587_._25_._peg_._1457

4. UDP-N-acetylmuramoyl-L-alanyl-D-glutamate:(L)-meso-2,6-diaminoheptanedioate gamma-ligase (ADP-forming), EC 6.3.2.13
   ATP + meso-2,6-Diaminopimelate + UDP-N-acetylmuramoyl-L-alanyl-D-glutamate => ADP + Phosphate + H+ + UDP-N-acetylmuramoyl-L-alanyl-D-gamma-glutamyl-meso-2-6-diaminopimelate  (cytosol)

5. UDP-N-acetylmuramoyl-L-alanyl-D-glutamyl-meso-2,6-diaminoheptanedioate:D-alanyl-D-alanine ligase(ADP-forming), EC 6.3.2.10, 6.3.2.15
   ATP + Ala-Ala + UDP-N-acetylmuramoyl-L-alanyl-D-gamma-glutamyl-meso-2-6-diaminopimelate => ADP + Phosphate + H+ + UDP-N-acetylmuramoyl-L-alanyl-D-glutamyl-6-carboxy-L-lysyl-D-alanyl- D-alanine  (cytosol)

6. rxn03012, EC 3.5.99.-
   L-2-Amino-6-oxopimelate => H2O + H+ + tetrahydrodipicolinate  (cytosol)

7. Acetyl-CoA:L-2,3,4,5-tetrahydrodipicolinate N2-acetyltransferase, EC 2.3.1.89
   H2O + Acetyl-CoA + tetrahydrodipicolinate <=> CoA + L-2-Acetamido-6-oxopimelate  (cytosol)
   Genes: 1587_._25_._peg_._1456

Genes: 1587_._25_._peg_._1456, 1587_._25_._peg_._1459, 1587_._25_._peg_._1455, 1587_._25_._peg_._1457